Tyrosine metabolism in Listeria monocytogenes J0161
Subsystem of Listeria_monocytogenes_J0161_FSL_R2_499 (opencobra/cobratoolbox), a genome-scale metabolic model of Listeria monocytogenes J0161. It holds 3 reactions and 3 genes.

1. prephenate dehydrogenase, EC 1.3.1.12
   NAD+ + Prephenate -> 3-(4-hydroxyphenyl)pyruvate + CO2 + NADH  (cytosol)
   Genes: 393130.11.peg.1972

2. Tyrosine Transaminase, EC 2.6.1.1, 2.6.1.5, 2.6.1.57
   2-Oxoglutarate + L-tyrosine <-> 3-(4-hydroxyphenyl)pyruvate + L-glutamate(1-)  (cytosol)
   Genes: 393130.8.peg.1234 or 393130.8.peg.3040

3. PrephenateNADP+ oxidoreductase(decarboxylating), EC 1.3.1.13
   NADP+ + Prephenate -> 3-(4-hydroxyphenyl)pyruvate + CO2 + NADPH  (cytosol)
   Genes: 393130.11.peg.1972

Genes: 393130.11.peg.1972, 393130.8.peg.1234, 393130.8.peg.3040